Pathway: Biosynthesis of secondary metabolites - Erwinia pyrifoliae DSM 12163 (part 1 of 3)
KEGG pathway epr01110
Organism: Erwinia pyrifoliae DSM 12163 (Prokaryotes > Bacteria > Enterobacteria > Erwinia)
The steps and any description are KEGG's general ones. This genome's genes are matched to them by orthology.
Class: Pathway map

[Heme biosynthesis, plants and bacteria, glutamate => heme (module M00121, complete in this genome)]
1. L-Glutamate <=> L-Glutamyl-tRNA(Glu). tRNA(Glu) + L-Glutamate + ATP <=> L-Glutamyl-tRNA(Glu) + Diphosphate + AMP (R05578, EC 6.1.1.17). Catalysed by glutamyl-tRNA synthetase: gltX (EPYR_01230).
2. L-Glutamyl-tRNA(Glu) <=> (S)-4-Amino-5-oxopentanoate. L-Glutamyl-tRNA(Glu) + NADPH + H+ <=> (S)-4-Amino-5-oxopentanoate + tRNA(Glu) + NADP+ (R04109, EC 1.2.1.70). Catalysed by glutamyl-tRNA reductase: hemA (EPYR_02128).
3. (S)-4-Amino-5-oxopentanoate <=> 5-Aminolevulinate. 5-Aminolevulinate <=> (S)-4-Amino-5-oxopentanoate (R02272, EC 5.4.3.8). Catalysed by glutamate-1-semialdehyde 2,1-aminomutase: hemL (EPYR_00907).
4. 5-Aminolevulinate <=> Porphobilinogen. 2 5-Aminolevulinate <=> Porphobilinogen + 2 H2O (R00036, EC 4.2.1.24). Catalysed by porphobilinogen synthase: hemB (EPYR_01641).
5. Porphobilinogen <=> Hydroxymethylbilane. 4 Porphobilinogen + H2O <=> Hydroxymethylbilane + 4 Ammonia (R00084, EC 2.5.1.61). Catalysed by hydroxymethylbilane synthase: hemC (EPYR_00210).
6. Hydroxymethylbilane <=> Uroporphyrinogen III. Hydroxymethylbilane <=> Uroporphyrinogen III + H2O (R03165, EC 4.2.1.75). Catalysed by uroporphyrinogen-III synthase: hemD (EPYR_00209).
7. Uroporphyrinogen III <=> Coproporphyrinogen III. Uroporphyrinogen III <=> Coproporphyrinogen III + 4 CO2 (R03197, EC 4.1.1.37). Catalysed by uroporphyrinogen decarboxylase: hemE (EPYR_00275).
8. Coproporphyrinogen III <=> Protoporphyrinogen IX. Coproporphyrinogen III + Oxygen <=> Protoporphyrinogen IX + 2 CO2 + 2 H2O (R03220, EC 1.3.3.3). Catalysed by coproporphyrinogen III oxidase: hemF (EPYR_01205). Alternatively: Coproporphyrinogen III + 2 S-Adenosyl-L-methionine <=> Protoporphyrinogen IX + 2 CO2 + 2 L-Methionine + 2 5'-Deoxyadenosine (R06895, EC 1.3.98.3). Catalysed by oxygen-independent coproporphyrinogen III oxidase: hemN (EPYR_00028).
9. Protoporphyrinogen IX <=> Protoporphyrin. Protoporphyrinogen IX + 3 Quinone <=> Protoporphyrin + 3 Hydroquinone (R09489, EC 1.3.5.3). Catalysed by menaquinone-dependent protoporphyrinogen oxidase: hemG (EPYR_00247).
10. Protoporphyrin <=> Heme. Protoporphyrin + Fe2+ <=> Heme + 2 H+ (R00310, EC 4.98.1.1). Catalysed by protoporphyrin/coproporphyrin ferrochelatase: hemH (EPYR_02794).

[Valine/isoleucine biosynthesis, pyruvate => valine / 2-oxobutanoate => isoleucine (module M00019, complete in this genome)]
1. Pyruvate <=> (S)-2-Acetolactate. (S)-2-Acetolactate + CO2 <=> 2 Pyruvate (R00226, EC 2.2.1.6). Catalysed by acetolactate synthase I/II/III large subunit: alsS (EPYR_00012), ilvG (EPYR_00179), ilvI (EPYR_00773); acetolactate synthase I/III small subunit: ilvH (EPYR_00774); acetolactate synthase II small subunit: ilvM (EPYR_00180).
2. (S)-2-Acetolactate <=> 3-Hydroxy-3-methyl-2-oxobutanoic acid (R05071, EC 1.1.1.86). Catalysed by ketol-acid reductoisomerase: ilvC (EPYR_00185).
3. 3-Hydroxy-3-methyl-2-oxobutanoic acid <=> (R)-2,3-Dihydroxy-3-methylbutanoate. (R)-2,3-Dihydroxy-3-methylbutanoate + NADP+ <=> 3-Hydroxy-3-methyl-2-oxobutanoic acid + NADPH + H+ (R04440, EC 1.1.1.86). Catalysed by ketol-acid reductoisomerase: ilvC.
  Alternative to steps 2-3: (S)-2-Acetolactate => (R)-2,3-Dihydroxy-3-methylbutanoate. (R)-2,3-Dihydroxy-3-methylbutanoate + NADP+ <=> (S)-2-Acetolactate + NADPH + H+ (R04439, EC 1.1.1.86). Catalysed by ketol-acid reductoisomerase: ilvC.
4. (R)-2,3-Dihydroxy-3-methylbutanoate <=> 3-Methyl-2-oxobutanoic acid. (R)-2,3-Dihydroxy-3-methylbutanoate <=> 3-Methyl-2-oxobutanoic acid + H2O (R04441, EC 4.2.1.9). Catalysed by dihydroxy-acid dehydratase: ilvD (EPYR_00182).
5. 3-Methyl-2-oxobutanoic acid <=> L-Valine. L-Valine + 2-Oxoglutarate <=> 3-Methyl-2-oxobutanoic acid + L-Glutamate (R01214, EC 2.6.1.42). Catalysed by branched-chain amino acid aminotransferase: ilvE (EPYR_00181), ilvE (EPYR_01532).
6. New starting compound: 2-Oxobutanoate <=> (S)-2-Aceto-2-hydroxybutanoate. Pyruvate + 2-Oxobutanoate <=> (S)-2-Aceto-2-hydroxybutanoate + CO2 (R08648, EC 2.2.1.6). Catalysed by acetolactate synthase I/II/III large subunit: alsS, ilvG, ilvI; acetolactate synthase I/III small subunit: ilvH; acetolactate synthase II small subunit: ilvM.
7. (S)-2-Aceto-2-hydroxybutanoate <=> (R)-3-Hydroxy-3-methyl-2-oxopentanoate (R05069, EC 1.1.1.86). Catalysed by ketol-acid reductoisomerase: ilvC.
8. (R)-3-Hydroxy-3-methyl-2-oxopentanoate <=> (R)-2,3-Dihydroxy-3-methylpentanoate. (R)-2,3-Dihydroxy-3-methylpentanoate + NADP+ <=> (R)-3-Hydroxy-3-methyl-2-oxopentanoate + NADPH + H+ (R05068, EC 1.1.1.86). Catalysed by ketol-acid reductoisomerase: ilvC.
9. (R)-2,3-Dihydroxy-3-methylpentanoate <=> (S)-3-Methyl-2-oxopentanoic acid. (R)-2,3-Dihydroxy-3-methylpentanoate <=> (S)-3-Methyl-2-oxopentanoic acid + H2O (R05070, EC 4.2.1.9). Catalysed by dihydroxy-acid dehydratase: ilvD.
10. (S)-3-Methyl-2-oxopentanoic acid <=> L-Isoleucine. L-Isoleucine + 2-Oxoglutarate <=> (S)-3-Methyl-2-oxopentanoic acid + L-Glutamate (R02199, EC 2.6.1.42). Catalysed by branched-chain amino acid aminotransferase: ilvE.

[Histidine biosynthesis, PRPP => histidine (module M00026, complete in this genome)]
1. 5-Phospho-alpha-D-ribose 1-diphosphate <=> 1-(5-Phospho-D-ribosyl)-ATP. 1-(5-Phospho-D-ribosyl)-ATP + Diphosphate <=> ATP + 5-Phospho-alpha-D-ribose 1-diphosphate (R01071, EC 2.4.2.17). Catalysed by ATP phosphoribosyltransferase: hisG (EPYR_01514).
2. 1-(5-Phospho-D-ribosyl)-ATP <=> Phosphoribosyl-AMP. 1-(5-Phospho-D-ribosyl)-ATP + H2O <=> Phosphoribosyl-AMP + Diphosphate (R04035, EC 3.6.1.31). Catalysed by phosphoribosyl-AMP cyclohydrolase / phosphoribosyl-ATP pyrophosphohydrolase: hisI (EPYR_01507).
3. Phosphoribosyl-AMP <=> 5-(5-Phospho-D-ribosylaminoformimino)-1-(5-phosphoribosyl)-imidazole-4-carboxamide. Phosphoribosyl-AMP + H2O <=> 5-(5-Phospho-D-ribosylaminoformimino)-1-(5-phosphoribosyl)-imidazole-4-carboxamide (R04037, EC 3.5.4.19). Catalysed by phosphoribosyl-AMP cyclohydrolase / phosphoribosyl-ATP pyrophosphohydrolase: hisI.
4. 5-(5-Phospho-D-ribosylaminoformimino)-1-(5-phosphoribosyl)-imidazole-4-carboxamide <=> N-(5'-Phospho-D-1'-ribulosylformimino)-5-amino-1-(5''-phospho-D-ribosyl)-4-imidazolecarboxamide (R04640, EC 5.3.1.16). Catalysed by phosphoribosylformimino-5-aminoimidazole carboxamide ribotide isomerase: hisA (EPYR_01509).
5. N-(5'-Phospho-D-1'-ribulosylformimino)-5-amino-1-(5''-phospho-D-ribosyl)-4-imidazolecarboxamide <=> D-erythro-1-(Imidazol-4-yl)glycerol 3-phosphate. N-(5'-Phospho-D-1'-ribulosylformimino)-5-amino-1-(5''-phospho-D-ribosyl)-4-imidazolecarboxamide + L-Glutamine <=> D-erythro-1-(Imidazol-4-yl)glycerol 3-phosphate + 1-(5'-Phosphoribosyl)-5-amino-4-imidazolecarboxamide + L-Glutamate (R04558, EC 4.3.2.10). Catalysed by imidazole glycerol-phosphate synthase subunit HisF: hisF (EPYR_01508); imidazole glycerol-phosphate synthase subunit HisH: hisH (EPYR_01510).
6. D-erythro-1-(Imidazol-4-yl)glycerol 3-phosphate <=> 3-(Imidazol-4-yl)-2-oxopropyl phosphate. D-erythro-1-(Imidazol-4-yl)glycerol 3-phosphate <=> 3-(Imidazol-4-yl)-2-oxopropyl phosphate + H2O (R03457, EC 4.2.1.19). Catalysed by imidazoleglycerol-phosphate dehydratase / histidinol-phosphatase: hisB (EPYR_01511).
7. 3-(Imidazol-4-yl)-2-oxopropyl phosphate <=> L-Histidinol phosphate. L-Histidinol phosphate + 2-Oxoglutarate <=> 3-(Imidazol-4-yl)-2-oxopropyl phosphate + L-Glutamate (R03243, EC 2.6.1.9). Catalysed by histidinol-phosphate aminotransferase: hisC (EPYR_01512).
8. L-Histidinol phosphate <=> L-Histidinol. L-Histidinol phosphate + H2O <=> L-Histidinol + Orthophosphate (R03013, EC 3.1.3.15). Catalysed by imidazoleglycerol-phosphate dehydratase / histidinol-phosphatase: hisB.
9. L-Histidinol <=> L-Histidinal. L-Histidinol + NAD+ <=> L-Histidinal + NADH + H+ (R03012, EC 1.1.1.23). Catalysed by histidinol dehydrogenase: hisD (EPYR_01513).
10. L-Histidinal <=> L-Histidine. L-Histidinal + H2O + NAD+ <=> L-Histidine + NADH + H+ (R01163, EC 1.1.1.23). Catalysed by histidinol dehydrogenase: hisD.

[Riboflavin biosynthesis, plants and bacteria, GTP => riboflavin/FMN/FAD (module M00125, complete in this genome)]
1. GTP <=> 2,5-Diamino-6-(5-phospho-D-ribosylamino)pyrimidin-4(3H)-one. GTP + 4 H2O <=> Formate + 2,5-Diamino-6-(5-phospho-D-ribosylamino)pyrimidin-4(3H)-one + 2 Orthophosphate (R00425, EC 3.5.4.25). Catalysed by GTP cyclohydrolase II: ribA (EPYR_01813).
2. 2,5-Diamino-6-(5-phospho-D-ribosylamino)pyrimidin-4(3H)-one <=> 5-Amino-6-(5'-phosphoribosylamino)uracil. 2,5-Diamino-6-(5-phospho-D-ribosylamino)pyrimidin-4(3H)-one + H2O <=> 5-Amino-6-(5'-phosphoribosylamino)uracil + Ammonia (R03459, EC 3.5.4.26). Catalysed by diaminohydroxyphosphoribosylaminopyrimidine deaminase / 5-amino-6-(5-phosphoribosylamino)uracil reductase: ribD (EPYR_02872).
3. 5-Amino-6-(5'-phosphoribosylamino)uracil <=> 5-Amino-6-(5'-phospho-D-ribitylamino)uracil. 5-Amino-6-(5'-phospho-D-ribitylamino)uracil + NADP+ <=> 5-Amino-6-(5'-phosphoribosylamino)uracil + NADPH + H+ (R03458, EC 1.1.1.193). Catalysed by diaminohydroxyphosphoribosylaminopyrimidine deaminase / 5-amino-6-(5-phosphoribosylamino)uracil reductase: ribD.
4. 5-Amino-6-(5'-phospho-D-ribitylamino)uracil <=> 5-Amino-6-(1-D-ribitylamino)uracil. 5-Amino-6-(5'-phospho-D-ribitylamino)uracil + H2O <=> 5-Amino-6-(1-D-ribitylamino)uracil + Orthophosphate (R07280, EC 3.1.3.104). Catalysed by FMN hydrolase / 5-amino-6-(5-phospho-D-ribitylamino)uracil phosphatase: yigB (EPYR_00216).
5. New starting compound: D-Ribulose 5-phosphate <=> L-3,4-Dihydroxybutan-2-one 4-phosphate. D-Ribulose 5-phosphate <=> L-3,4-Dihydroxybutan-2-one 4-phosphate + Formate (R07281, EC 4.1.99.12). Catalysed by 3,4-dihydroxy 2-butanone 4-phosphate synthase: ribB (EPYR_00452).
6. 5-Amino-6-(1-D-ribitylamino)uracil + L-3,4-Dihydroxybutan-2-one 4-phosphate <=> 6,7-Dimethyl-8-(D-ribityl)lumazine. 5-Amino-6-(1-D-ribitylamino)uracil + L-3,4-Dihydroxybutan-2-one 4-phosphate <=> 6,7-Dimethyl-8-(D-ribityl)lumazine + 2 H2O + Orthophosphate (R04457, EC 2.5.1.78). Catalysed by 6,7-dimethyl-8-ribityllumazine synthase: ribH (EPYR_02871).
7. 6,7-Dimethyl-8-(D-ribityl)lumazine <=> Riboflavin. 2 6,7-Dimethyl-8-(D-ribityl)lumazine <=> Riboflavin + 5-Amino-6-(1-D-ribitylamino)uracil (R00066, EC 2.5.1.9). Catalysed by riboflavin synthase: ribE (EPYR_02048).
8. Riboflavin <=> FMN. ATP + Riboflavin <=> ADP + FMN (R00549, EC 2.7.1.26). Catalysed by riboflavin kinase / FMN adenylyltransferase: ribF (EPYR_00740).
9. FMN <=> FAD. ATP + FMN <=> Diphosphate + FAD (R00161, EC 2.7.7.2). Catalysed by riboflavin kinase / FMN adenylyltransferase: ribF.

[Ubiquinone biosynthesis, prokaryotes, chorismate (+ polyprenyl-PP) => ubiquinol (module M00117, complete in this genome)]
1. Chorismate <=> 4-Hydroxybenzoate. 4-Hydroxybenzoate + Pyruvate <=> Chorismate (R01302, EC 4.1.3.40). Catalysed by chorismate lyase: ubiC (EPYR_03584).
2. 4-Hydroxybenzoate + all-trans-Polyprenyl diphosphate <=> 4-Hydroxy-3-polyprenylbenzoate. all-trans-Polyprenyl diphosphate + 4-Hydroxybenzoate <=> 4-Hydroxy-3-polyprenylbenzoate + Diphosphate (R05000, EC 2.5.1.39). Catalysed by 4-hydroxybenzoate polyprenyltransferase: ubiA (EPYR_03583).
3. 4-Hydroxy-3-polyprenylbenzoate <=> 2-Polyprenylphenol. 2-Polyprenylphenol + CO2 <=> 4-Hydroxy-3-polyprenylbenzoate (R04985, EC 4.1.1.98). Catalysed by 4-hydroxy-3-polyprenylbenzoate decarboxylase: ubiD (EPYR_00240); flavin prenyltransferase: ubiX (EPYR_01312).
4. 2-Polyprenylphenol <=> 2-Polyprenyl-6-hydroxyphenol. 2-Polyprenylphenol + NADPH + H+ + Oxygen <=> 2-Polyprenyl-6-hydroxyphenol + NADP+ + H2O (R08768, EC 1.14.13.240). Catalysed by 2-polyprenylphenol 6-hydroxylase: visC (EPYR_03184).
5. 2-Polyprenyl-6-hydroxyphenol <=> 2-Polyprenyl-6-methoxyphenol. 2-Polyprenyl-6-hydroxyphenol + S-Adenosyl-L-methionine <=> 2-Polyprenyl-6-methoxyphenol + S-Adenosyl-L-homocysteine (R08769, EC 2.1.1.222). Catalysed by 2-polyprenyl-6-hydroxyphenyl methylase / 3-demethylubiquinone-9 3-methyltransferase: ubiG (EPYR_01368).
6. 2-Polyprenyl-6-methoxyphenol <=> 2-Methoxy-6-all-trans-polyprenyl-1,4-benzoquinol. 2-Polyprenyl-6-methoxyphenol + Oxygen <=> 2-Methoxy-6-all-trans-polyprenyl-1,4-benzoquinol + H2O (R12658, EC 1.14.13.-). Catalysed by 2-octaprenyl-6-methoxyphenol hydroxylase: ubiH (EPYR_03185).
7. 2-Methoxy-6-all-trans-polyprenyl-1,4-benzoquinol <=> 5-Methoxy-2-methyl-3-(all-trans-polyprenyl)benzene-1,4-diol. S-Adenosyl-L-methionine + 2-Methoxy-6-all-trans-polyprenyl-1,4-benzoquinol <=> S-Adenosyl-L-homocysteine + 5-Methoxy-2-methyl-3-(all-trans-polyprenyl)benzene-1,4-diol (R09737, EC 2.1.1.201). Catalysed by demethylmenaquinone methyltransferase / 2-methoxy-6-polyprenyl-1,4-benzoquinol methylase: ubiE (EPYR_00232).
8. 5-Methoxy-2-methyl-3-(all-trans-polyprenyl)benzene-1,4-diol <=> 3-Demethylubiquinol. 5-Methoxy-2-methyl-3-(all-trans-polyprenyl)benzene-1,4-diol + Reduced acceptor + Oxygen <=> 3-Demethylubiquinol + Acceptor + H2O (R12067, EC 1.14.99.60). Catalysed by 3-demethoxyubiquinol 3-hydroxylase: yleB (EPYR_02673).
9. 3-Demethylubiquinol <=> Ubiquinol. S-Adenosyl-L-methionine + 3-Demethylubiquinol <=> S-Adenosyl-L-homocysteine + Ubiquinol (R12657, EC 2.1.1.64). Catalysed by 2-polyprenyl-6-hydroxyphenyl methylase / 3-demethylubiquinone-9 3-methyltransferase: ubiG.

[C5 isoprenoid biosynthesis, non-mevalonate pathway (module M00096, complete in this genome)]
1. D-Glyceraldehyde 3-phosphate + Pyruvate <=> 1-Deoxy-D-xylulose 5-phosphate. Pyruvate + D-Glyceraldehyde 3-phosphate <=> 1-Deoxy-D-xylulose 5-phosphate + CO2 (R05636, EC 2.2.1.7). Catalysed by 1-deoxy-D-xylulose-5-phosphate synthase: dxs (EPYR_02867).
2. 1-Deoxy-D-xylulose 5-phosphate <=> 2-C-Methyl-D-erythritol 4-phosphate. 2-C-Methyl-D-erythritol 4-phosphate + NADP+ <=> 1-Deoxy-D-xylulose 5-phosphate + NADPH + H+ (R05688, EC 1.1.1.267). Catalysed by 1-deoxy-D-xylulose-5-phosphate reductoisomerase: ispC (EPYR_00922).
3. 2-C-Methyl-D-erythritol 4-phosphate <=> 4-(Cytidine 5'-diphospho)-2-C-methyl-D-erythritol. 2-C-Methyl-D-erythritol 4-phosphate + CTP <=> 4-(Cytidine 5'-diphospho)-2-C-methyl-D-erythritol + Diphosphate (R05633, EC 2.7.7.60). Catalysed by 2-C-methyl-D-erythritol 4-phosphate cytidylyltransferase: ispD (EPYR_03056).
4. 4-(Cytidine 5'-diphospho)-2-C-methyl-D-erythritol <=> 2-Phospho-4-(cytidine 5'-diphospho)-2-C-methyl-D-erythritol. 4-(Cytidine 5'-diphospho)-2-C-methyl-D-erythritol + ATP <=> 2-Phospho-4-(cytidine 5'-diphospho)-2-C-methyl-D-erythritol + ADP (R05634, EC 2.7.1.148). Catalysed by 4-diphosphocytidyl-2-C-methyl-D-erythritol kinase: ispE (EPYR_02130).
5. 2-Phospho-4-(cytidine 5'-diphospho)-2-C-methyl-D-erythritol <=> 2-C-Methyl-D-erythritol 2,4-cyclodiphosphate. 2-Phospho-4-(cytidine 5'-diphospho)-2-C-methyl-D-erythritol <=> 2-C-Methyl-D-erythritol 2,4-cyclodiphosphate + CMP (R05637, EC 4.6.1.12). Catalysed by 2-C-methyl-D-erythritol 2,4-cyclodiphosphate synthase: ispF (EPYR_03055).
6. 2-C-Methyl-D-erythritol 2,4-cyclodiphosphate <=> 1-Hydroxy-2-methyl-2-butenyl 4-diphosphate. 2-C-Methyl-D-erythritol 2,4-cyclodiphosphate + 2 Reduced ferredoxin <=> 1-Hydroxy-2-methyl-2-butenyl 4-diphosphate + H2O + 2 Oxidized ferredoxin (R08689, EC 1.17.7.1). Catalysed by (E)-4-hydroxy-3-methylbut-2-enyl-diphosphate synthase: ispG (EPYR_01108). Alternatively: 1-Hydroxy-2-methyl-2-butenyl 4-diphosphate + H2O + Oxidized flavodoxin <=> 2-C-Methyl-D-erythritol 2,4-cyclodiphosphate + Reduced flavodoxin (R10859, EC 1.17.7.3). Catalysed by (E)-4-hydroxy-3-methylbut-2-enyl-diphosphate synthase: ispG.
7. 1-Hydroxy-2-methyl-2-butenyl 4-diphosphate <=> Isopentenyl diphosphate. 1-Hydroxy-2-methyl-2-butenyl 4-diphosphate + 2 Reduced ferredoxin + 2 H+ <=> Isopentenyl diphosphate + 2 Oxidized ferredoxin + H2O (R05884, EC 1.17.7.4). Catalysed by 4-hydroxy-3-methylbut-2-en-1-yl diphosphate reductase: ispH (EPYR_00744).
8. Isopentenyl diphosphate <=> Dimethylallyl diphosphate (R01123, EC 5.3.3.2). Catalysed by isopentenyl-diphosphate Delta-isomerase: mvaD (EPYR_02563).

[Siroheme biosynthesis, glutamyl-tRNA => siroheme (module M00846, complete in this genome)]
1. L-Glutamyl-tRNA(Glu) <=> (S)-4-Amino-5-oxopentanoate. Reaction R04109 (hemA), as in step 2 of module M00121.
2. (S)-4-Amino-5-oxopentanoate <=> 5-Aminolevulinate. Reaction R02272 (hemL), as in step 3 of module M00121.
3. 5-Aminolevulinate <=> Porphobilinogen. Reaction R00036 (hemB), as in step 4 of module M00121.
4. Porphobilinogen <=> Hydroxymethylbilane. Reaction R00084 (hemC), as in step 5 of module M00121.
5. Hydroxymethylbilane <=> Uroporphyrinogen III. Reaction R03165 (hemD), as in step 6 of module M00121.
6. Uroporphyrinogen III <=> Precorrin 2. 2 S-Adenosyl-L-methionine + Uroporphyrinogen III <=> 2 S-Adenosyl-L-homocysteine + Precorrin 2 (R03194, EC 2.1.1.107). Catalysed by uroporphyrin-III C-methyltransferase / precorrin-2 dehydrogenase / sirohydrochlorin ferrochelatase: cysG (EPYR_03062); uroporphyrin-III C-methyltransferase: hemX (EPYR_00208).
7. Precorrin 2 <=> Sirohydrochlorin. Precorrin 2 + NAD+ <=> Sirohydrochlorin + NADH + H+ (R03947, EC 1.3.1.76). Catalysed by uroporphyrin-III C-methyltransferase / precorrin-2 dehydrogenase / sirohydrochlorin ferrochelatase: cysG.
8. Sirohydrochlorin <=> Siroheme. Siroheme + 2 H+ <=> Fe2+ + Sirohydrochlorin (R02864, EC 4.99.1.4). Catalysed by uroporphyrin-III C-methyltransferase / precorrin-2 dehydrogenase / sirohydrochlorin ferrochelatase: cysG.

[Shikimate pathway, phosphoenolpyruvate + erythrose-4P => chorismate (module M00022, complete in this genome)]
1. Phosphoenolpyruvate + D-Erythrose 4-phosphate <=> 2-Dehydro-3-deoxy-D-arabino-heptonate 7-phosphate. Phosphoenolpyruvate + D-Erythrose 4-phosphate + H2O <=> 2-Dehydro-3-deoxy-D-arabino-heptonate 7-phosphate + Orthophosphate (R01826, EC 2.5.1.54). Catalysed by 3-deoxy-7-phosphoheptulonate synthase: aroG (EPYR_02620), aroF (EPYR_03013).
2. 2-Dehydro-3-deoxy-D-arabino-heptonate 7-phosphate <=> 3-Dehydroquinate. 2-Dehydro-3-deoxy-D-arabino-heptonate 7-phosphate <=> 3-Dehydroquinate + Orthophosphate (R03083, EC 4.2.3.4). Catalysed by 3-dehydroquinate synthase: aroB (EPYR_03673).
3. 3-Dehydroquinate <=> 3-Dehydroshikimate. 3-Dehydroquinate <=> 3-Dehydroshikimate + H2O (R03084, EC 4.2.1.10). Catalysed by 3-dehydroquinate dehydratase II: aroQ (EPYR_00295).
4. 3-Dehydroshikimate <=> Shikimate. Shikimate + NADP+ <=> 3-Dehydroshikimate + NADPH + H+ (R02413, EC 1.1.1.25). Catalysed by shikimate dehydrogenase: aroE (EPYR_03597).
5. Shikimate <=> Shikimate 3-phosphate. ATP + Shikimate <=> ADP + Shikimate 3-phosphate (R02412, EC 2.7.1.71). Catalysed by shikimate kinase: aroL (EPYR_02913), aroK (EPYR_03674).
6. Shikimate 3-phosphate <=> 5-O-(1-Carboxyvinyl)-3-phosphoshikimate. Phosphoenolpyruvate + Shikimate 3-phosphate <=> Orthophosphate + 5-O-(1-Carboxyvinyl)-3-phosphoshikimate (R03460, EC 2.5.1.19). Catalysed by 3-phosphoshikimate 1-carboxyvinyltransferase: aroA (EPYR_02453).
7. 5-O-(1-Carboxyvinyl)-3-phosphoshikimate <=> Chorismate. 5-O-(1-Carboxyvinyl)-3-phosphoshikimate <=> Chorismate + Orthophosphate (R01714, EC 4.2.3.5). Catalysed by chorismate synthase: aroC (EPYR_01284).

[Tryptophan biosynthesis, chorismate => tryptophan (module M00023, complete in this genome)]
1. Chorismate <=> Anthranilate. Chorismate + Ammonia <=> Anthranilate + Pyruvate + H2O (R00985, EC 4.1.3.27). Catalysed by anthranilate synthase component I: trpE (EPYR_01800); anthranilate synthase component II: trpG (EPYR_01799). Alternatively: Chorismate + L-Glutamine <=> Anthranilate + Pyruvate + L-Glutamate (R00986, EC 4.1.3.27). Catalysed by anthranilate synthase component I: trpE; anthranilate synthase component II: trpG.
2. Anthranilate <=> N-(5-Phospho-D-ribosyl)anthranilate. N-(5-Phospho-D-ribosyl)anthranilate + Diphosphate <=> Anthranilate + 5-Phospho-alpha-D-ribose 1-diphosphate (R01073, EC 2.4.2.18). Catalysed by anthranilate phosphoribosyltransferase: trpD (EPYR_01798).
3. N-(5-Phospho-D-ribosyl)anthranilate <=> 1-(2-Carboxyphenylamino)-1-deoxy-D-ribulose 5-phosphate (R03509, EC 5.3.1.24). Catalysed by indole-3-glycerol phosphate synthase / phosphoribosylanthranilate isomerase: trpC (EPYR_01797).
4. 1-(2-Carboxyphenylamino)-1-deoxy-D-ribulose 5-phosphate <=> Indoleglycerol phosphate. 1-(2-Carboxyphenylamino)-1-deoxy-D-ribulose 5-phosphate <=> Indoleglycerol phosphate + CO2 + H2O (R03508, EC 4.1.1.48). Catalysed by indole-3-glycerol phosphate synthase / phosphoribosylanthranilate isomerase: trpC.
5. Indoleglycerol phosphate <=> L-Tryptophan. L-Serine + Indoleglycerol phosphate <=> L-Tryptophan + D-Glyceraldehyde 3-phosphate + H2O (R02722, EC 4.2.1.20). Catalysed by tryptophan synthase alpha chain: trpA (EPYR_01795); tryptophan synthase beta chain: trpB (EPYR_01796).

[Threonine biosynthesis, aspartate => homoserine => threonine (module M00018, complete in this genome)]
1. L-Aspartate <=> 4-Phospho-L-aspartate. ATP + L-Aspartate <=> ADP + 4-Phospho-L-aspartate (R00480, EC 2.7.2.4). Catalysed by aspartate kinase: lysC (EPYR_03591); bifunctional aspartokinase / homoserine dehydrogenase 1: thrA (EPYR_00726); bifunctional aspartokinase / homoserine dehydrogenase 2: metL (EPYR_00160).
2. 4-Phospho-L-aspartate <=> L-Aspartate 4-semialdehyde. L-Aspartate 4-semialdehyde + Orthophosphate + NADP+ <=> 4-Phospho-L-aspartate + NADPH + H+ (R02291, EC 1.2.1.11). Catalysed by aspartate-semialdehyde dehydrogenase: asd (EPYR_03719).
3. L-Aspartate 4-semialdehyde <=> L-Homoserine. L-Homoserine + NAD+ <=> L-Aspartate 4-semialdehyde + NADH + H+ (R01773, EC 1.1.1.3). Catalysed by bifunctional aspartokinase / homoserine dehydrogenase 1: thrA; bifunctional aspartokinase / homoserine dehydrogenase 2: metL. Alternatively: L-Homoserine + NADP+ <=> L-Aspartate 4-semialdehyde + NADPH + H+ (R01775, EC 1.1.1.3). Catalysed by bifunctional aspartokinase / homoserine dehydrogenase 1: thrA; bifunctional aspartokinase / homoserine dehydrogenase 2: metL.
4. L-Homoserine <=> O-Phospho-L-homoserine. ATP + L-Homoserine <=> ADP + O-Phospho-L-homoserine (R01771, EC 2.7.1.39). Catalysed by homoserine kinase: thrB (EPYR_00727).
5. O-Phospho-L-homoserine <=> L-Threonine. O-Phospho-L-homoserine + H2O <=> L-Threonine + Orthophosphate (R01466, EC 4.2.3.1). Catalysed by threonine synthase: thrC (EPYR_00728).

[Pantothenate biosynthesis, valine/L-aspartate => pantothenate (module M00119, complete in this genome)]
1. L-Valine <=> 3-Methyl-2-oxobutanoic acid. Reaction R01214 (ilvE), as in step 5 of module M00019.
2. 3-Methyl-2-oxobutanoic acid <=> 2-Dehydropantoate. 5,10-Methylenetetrahydrofolate + 3-Methyl-2-oxobutanoic acid + H2O <=> Tetrahydrofolate + 2-Dehydropantoate (R01226, EC 2.1.2.11). Catalysed by 3-methyl-2-oxobutanoate hydroxymethyltransferase: panB (EPYR_00890).
3. 2-Dehydropantoate <=> (R)-Pantoate. (R)-Pantoate + NADP+ <=> 2-Dehydropantoate + NADPH + H+ (R02472, EC 1.1.1.169). Catalysed by 2-dehydropantoate 2-reductase: apbA (EPYR_02862).
4. New starting compound: L-Aspartate <=> beta-Alanine. L-Aspartate <=> beta-Alanine + CO2 (R00489, EC 4.1.1.11). Catalysed by aspartate 1-decarboxylase: panD (EPYR_00888).
5. (R)-Pantoate + beta-Alanine <=> Pantothenate. ATP + (R)-Pantoate + beta-Alanine <=> AMP + Diphosphate + Pantothenate (R02473, EC 6.3.2.1). Catalysed by pantoate--beta-alanine ligase: panC (EPYR_00889).

[Leucine biosynthesis, 2-oxoisovalerate => 2-oxoisocaproate (module M00432, complete in this genome)]
1. 3-Methyl-2-oxobutanoic acid + Acetyl-CoA <=> alpha-Isopropylmalate. alpha-Isopropylmalate + CoA <=> Acetyl-CoA + 3-Methyl-2-oxobutanoic acid + H2O (R01213, EC 2.3.3.13). Catalysed by 2-isopropylmalate synthase: leuA (EPYR_00771).
2. alpha-Isopropylmalate <=> (2R,3S)-3-Isopropylmalate. alpha-Isopropylmalate <=> 2-Isopropylmaleate + H2O (R03968, EC 4.2.1.33). Catalysed by 3-isopropylmalate/(R)-2-methylmalate dehydratase large subunit: leuC (EPYR_00769); 3-isopropylmalate/(R)-2-methylmalate dehydratase small subunit: leuD (EPYR_00768). Then: (2R,3S)-3-Isopropylmalate <=> 2-Isopropylmaleate + H2O (R04001, EC 4.2.1.33). Catalysed by 3-isopropylmalate/(R)-2-methylmalate dehydratase large subunit: leuC; 3-isopropylmalate/(R)-2-methylmalate dehydratase small subunit: leuD.
3. (2R,3S)-3-Isopropylmalate => 4-Methyl-2-oxopentanoate. (2R,3S)-3-Isopropylmalate + NAD+ <=> (2S)-2-Isopropyl-3-oxosuccinate + NADH + H+ (R04426, EC 1.1.1.85). Catalysed by 3-isopropylmalate dehydrogenase: leuB (EPYR_00770). Then: 4-Methyl-2-oxopentanoate + CO2 <=> (2S)-2-Isopropyl-3-oxosuccinate (R01652). Non-enzymatic.

[Phenylalanine biosynthesis, chorismate => phenylpyruvate => phenylalanine (module M00024, complete in this genome)]
1. Chorismate <=> Prephenate (R01715, EC 5.4.99.5). Catalysed by chorismate mutase: aroQ (EPYR_01456); chorismate mutase / prephenate dehydratase: pheA (EPYR_03008); chorismate mutase / prephenate dehydrogenase: tyrA (EPYR_03012).
2. Prephenate <=> Phenylpyruvate. Prephenate <=> Phenylpyruvate + H2O + CO2 (R01373, EC 4.2.1.51, 4.2.1.91). Catalysed by cyclohexadienyl dehydratase: pheC (EPYR_00467); chorismate mutase / prephenate dehydratase: pheA.
3. Phenylpyruvate <=> L-Phenylalanine. L-Phenylalanine + 2-Oxoglutarate <=> Phenylpyruvate + L-Glutamate (R00694, EC 2.6.1.1, 2.6.1.57, 2.6.1.9). Catalysed by aspartate aminotransferase: aspC (EPYR_02434); histidinol-phosphate aminotransferase: hisC; aromatic-amino-acid transaminase: tyrB (EPYR_03566).

[Kanosamine biosynthesis, glucose-6P => kanosamine (module M00877, complete in this genome)]
1. D-Glucose 6-phosphate <=> 3-Dehydro-D-glucose 6-phosphate. D-Glucose 6-phosphate + NAD+ <=> 3-Dehydro-D-glucose 6-phosphate + NADH + H+ (R10519, EC 1.1.1.361). Catalysed by glucose-6-phosphate 3-dehydrogenase: yhjJ (EPYR_03199).
2. 3-Dehydro-D-glucose 6-phosphate <=> Kanosamine 6-phosphate. Kanosamine 6-phosphate + 2-Oxoglutarate <=> 3-Dehydro-D-glucose 6-phosphate + L-Glutamate (R10698, EC 2.6.1.104). Catalysed by 3-dehydro-glucose-6-phosphate---glutamate transaminase: yhjL (EPYR_03197).
3. Kanosamine 6-phosphate <=> Kanosamine. Kanosamine 6-phosphate + H2O <=> Kanosamine + Orthophosphate (R10547, EC 3.1.3.92). Catalysed by kanosamine-6-phosphate phosphatase: yhjK (EPYR_03198).
